Nonribosomal peptide structures - Variovorax paradoxus S110
KEGG pathway vap01054
Organism: Variovorax paradoxus S110 (Prokaryotes > Bacteria > Betaproteobacteria > Variovorax)
Projected from a reference pathway through KEGG orthologs, so not all of it need apply to this organism.
Class: Metabolism > Metabolism of terpenoids and polyketides

## Genes
* Vapar_1547: aspartate racemase [K01779; EC 5.1.1.13]
* Vapar_3776: aspartate racemase [K01779; EC 5.1.1.13]

## Compounds on the reference map, across all species
L-Serine; Viomycin; Bleomycin B2; Microcystin LR; Gramicidin S; Pristinamycin IA; Mycosubtilin; Tyrocidine; Fengycin; Surfactin; Lichenysin D; Iturin A; Bacillomycin D; Syringomycin; Bacitracin A; Aminomalonyl-[acp]; Colibactin
